A KEGG organism pathway
Organism: Nitratifractor salsuginis (Prokaryotes > Bacteria > Campylobacterota > Nitratifractor)
Genes are placed on KEGG's reference pathway by orthology. The organism may not use every step.

## Reaction sequence 1 (genes listed for only part of it)
(1) Acetyl-CoA + Oxaloacetate <=> Citrate. Citrate + CoA <=> Acetyl-CoA + H2O + Oxaloacetate (R00351, EC 2.3.3.1). Catalysed by citrate synthase: Nitsa_1267.
(2) Citrate => Isocitrate. Citrate <=> cis-Aconitate + H2O (R01325, EC 4.2.1.3). Catalysed by aconitate hydratase 2 / 2-methylisocitrate dehydratase: Nitsa_0783. Then: Isocitrate <=> cis-Aconitate + H2O (R01900, EC 4.2.1.3). Catalysed by aconitate hydratase 2 / 2-methylisocitrate dehydratase: Nitsa_0783. Alternatively: Citrate <=> Isocitrate (R01324, EC 4.2.1.3). Catalysed by aconitate hydratase 2 / 2-methylisocitrate dehydratase: Nitsa_0783.
(3) Isocitrate => 2-Oxoglutarate. Isocitrate + NADP+ <=> Oxalosuccinate + NADPH + H+ (R01899, EC 1.1.1.42). Catalysed by isocitrate dehydrogenase: Nitsa_0355. Then: Oxalosuccinate <=> 2-Oxoglutarate + CO2 (R00268, EC 1.1.1.42). Catalysed by isocitrate dehydrogenase: Nitsa_0355. Alternatively: Isocitrate + NADP+ <=> 2-Oxoglutarate + CO2 + NADPH + H+ (R00267, EC 1.1.1.42). Catalysed by isocitrate dehydrogenase: Nitsa_0355.
(4) 2-Oxoglutarate + Enzyme N6-(lipoyl)lysine => [Dihydrolipoyllysine-residue succinyltransferase] S-succinyldihydrolipoyllysine. Reaction R00621 then R03316 or R01700. No gene is listed for this step.
(5) [Dihydrolipoyllysine-residue succinyltransferase] S-succinyldihydrolipoyllysine => Succinyl-CoA + Enzyme N6-(dihydrolipoyl)lysine. Reaction R02570. No gene is listed for this step.
(6) Enzyme N6-(dihydrolipoyl)lysine => Enzyme N6-(lipoyl)lysine. Enzyme N6-(dihydrolipoyl)lysine + NAD+ <=> Enzyme N6-(lipoyl)lysine + NADH + H+ (R07618, EC 1.8.1.4). Catalysed by dihydrolipoyl dehydrogenase: Nitsa_1000.
Alternative to steps 4-5: 2-Oxoglutarate <=> Succinyl-CoA. 2 Reduced ferredoxin + Succinyl-CoA + CO2 + 2 H+ <=> 2 Oxidized ferredoxin + 2-Oxoglutarate + CoA (R01197, EC 1.2.7.11, 1.2.7.3). Catalysed by 2-oxoglutarate/2-oxoacid ferredoxin oxidoreductase subunit alpha: Nitsa_0371; 2-oxoglutarate/2-oxoacid ferredoxin oxidoreductase subunit beta: Nitsa_0372; 2-oxoglutarate ferredoxin oxidoreductase subunit delta: Nitsa_0370; 2-oxoglutarate ferredoxin oxidoreductase subunit gamma: Nitsa_0373.
(7) Succinyl-CoA <=> Succinate. ATP + Succinate + CoA <=> ADP + Orthophosphate + Succinyl-CoA (R00405, EC 6.2.1.5). Catalysed by succinyl-CoA synthetase alpha subunit: Nitsa_0360; succinyl-CoA synthetase beta subunit: Nitsa_0359.
(8) Succinate <=> Fumarate. Quinone + Succinate <=> Hydroquinone + Fumarate (R02164, EC 1.3.5.1). Catalysed by succinate dehydrogenase flavoprotein subunit: Nitsa_0239, Nitsa_1072; succinate dehydrogenase iron-sulfur subunit: Nitsa_1071; succinate dehydrogenase cytochrome b subunit: Nitsa_1070.
(9) Fumarate <=> (S)-Malate. (S)-Malate <=> Fumarate + H2O (R01082, EC 4.2.1.2). Catalysed by fumarate hydratase subunit alpha: Nitsa_0357; fumarate hydratase subunit beta: Nitsa_0358.
(10) (S)-Malate <=> Oxaloacetate. (S)-Malate + NAD+ <=> Oxaloacetate + NADH + H+ (R00342, EC 1.1.1.37). Catalysed by malate dehydrogenase: Nitsa_0356.

## Reaction sequence 2
(1) Glycerone phosphate <=> D-Glyceraldehyde 3-phosphate. D-Glyceraldehyde 3-phosphate <=> Glycerone phosphate (R01015, EC 5.3.1.1). Catalysed by triosephosphate isomerase (TIM): Nitsa_0188.
(2) D-Glyceraldehyde 3-phosphate <=> 3-Phospho-D-glyceroyl phosphate. D-Glyceraldehyde 3-phosphate + Orthophosphate + NAD+ <=> 3-Phospho-D-glyceroyl phosphate + NADH + H+ (R01061, EC 1.2.1.12). Catalysed by glyceraldehyde 3-phosphate dehydrogenase (phosphorylating): Nitsa_1465.
(3) 3-Phospho-D-glyceroyl phosphate <=> 3-Phospho-D-glycerate. ATP + 3-Phospho-D-glycerate <=> ADP + 3-Phospho-D-glyceroyl phosphate (R01512, EC 2.7.2.3). Catalysed by phosphoglycerate kinase: Nitsa_0187.
(4) 3-Phospho-D-glycerate <=> 2-Phospho-D-glycerate. 2-Phospho-D-glycerate <=> 3-Phospho-D-glycerate (R01518, EC 5.4.2.11, 5.4.2.12). Catalysed by 2,3-bisphosphoglycerate-dependent phosphoglycerate mutase: Nitsa_0994; 2,3-bisphosphoglycerate-independent phosphoglycerate mutase: Nitsa_0488.
(5) 2-Phospho-D-glycerate <=> Phosphoenolpyruvate. 2-Phospho-D-glycerate <=> Phosphoenolpyruvate + H2O (R00658, EC 4.2.1.11). Catalysed by enolase 1/2/3: Nitsa_0198, Nitsa_0973.
(6) Phosphoenolpyruvate => Pyruvate. ATP + Pyruvate <=> ADP + Phosphoenolpyruvate (R00200, EC 2.7.1.40). Catalysed by pyruvate kinase: Nitsa_1913.

## Reaction sequence 3
(1) D-Fructose 6-phosphate + D-Glyceraldehyde 3-phosphate <=> D-Erythrose 4-phosphate + D-Xylulose 5-phosphate (R01067, EC 2.2.1.1). Catalysed by transketolase: Nitsa_1952.
(2) D-Erythrose 4-phosphate + D-Fructose 6-phosphate <=> Sedoheptulose 7-phosphate + D-Glyceraldehyde 3-phosphate. Sedoheptulose 7-phosphate + D-Glyceraldehyde 3-phosphate <=> D-Erythrose 4-phosphate + D-Fructose 6-phosphate (R08575, EC 2.2.1.2). Catalysed by transaldolase: Nitsa_0288.
(3) Sedoheptulose 7-phosphate + D-Glyceraldehyde 3-phosphate <=> D-Ribose 5-phosphate + D-Xylulose 5-phosphate (R01641, EC 2.2.1.1). Catalysed by transketolase: Nitsa_1952.
(4) D-Xylulose 5-phosphate <=> D-Ribulose 5-phosphate. D-Ribulose 5-phosphate <=> D-Xylulose 5-phosphate (R01529, EC 5.1.3.1). Catalysed by ribulose-phosphate 3-epimerase: Nitsa_0150.
(5) D-Ribulose 5-phosphate <=> D-Ribose 5-phosphate. D-Ribose 5-phosphate <=> D-Ribulose 5-phosphate (R01056, EC 5.3.1.6). Catalysed by ribose 5-phosphate isomerase B: Nitsa_1122.

## Reaction sequence 4
(1) D-Ribulose 5-phosphate + Formaldehyde <=> D-arabino-Hex-3-ulose 6-phosphate (R05338, EC 4.1.2.43). Catalysed by 3-hexulose-6-phosphate synthase: Nitsa_1660.
(2) D-arabino-Hex-3-ulose 6-phosphate <=> D-Fructose 6-phosphate (R05339, EC 5.3.1.27). Catalysed by 6-phospho-3-hexuloisomerase: Nitsa_1661.
(3) D-Fructose 6-phosphate => D-Fructose 1,6-bisphosphate. ATP + D-Fructose 6-phosphate <=> ADP + D-Fructose 1,6-bisphosphate (R00756, EC 2.7.1.11). Catalysed by 6-phosphofructokinase 1: Nitsa_1009.
(4) D-Fructose 1,6-bisphosphate <=> D-Glyceraldehyde 3-phosphate. D-Fructose 1,6-bisphosphate <=> Glycerone phosphate + D-Glyceraldehyde 3-phosphate (R01068, EC 4.1.2.13). Catalysed by fructose-bisphosphate aldolase, class II: Nitsa_1365; fructose-bisphosphate aldolase / 6-deoxy-5-ketofructose 1-phosphate synthase: Nitsa_0969.

## Reaction sequence 5
(1) Pyruvate + Thiamin diphosphate => 2-(alpha-Hydroxyethyl)thiamine diphosphate. Pyruvate + Thiamin diphosphate <=> 2-(alpha-Hydroxyethyl)thiamine diphosphate + CO2 (R00014, EC 1.2.4.1). Catalysed by pyruvate dehydrogenase E1 component subunit alpha: Nitsa_0996; pyruvate dehydrogenase E1 component subunit beta: Nitsa_0997.
(2) 2-(alpha-Hydroxyethyl)thiamine diphosphate + Enzyme N6-(lipoyl)lysine <=> [Dihydrolipoyllysine-residue acetyltransferase] S-acetyldihydrolipoyllysine + Thiamin diphosphate (R03270, EC 1.2.4.1). Catalysed by pyruvate dehydrogenase E1 component subunit alpha: Nitsa_0996; pyruvate dehydrogenase E1 component subunit beta: Nitsa_0997.
(3) [Dihydrolipoyllysine-residue acetyltransferase] S-acetyldihydrolipoyllysine => Acetyl-CoA + Enzyme N6-(dihydrolipoyl)lysine. Acetyl-CoA + Enzyme N6-(dihydrolipoyl)lysine <=> CoA + [Dihydrolipoyllysine-residue acetyltransferase] S-acetyldihydrolipoyllysine (R02569, EC 2.3.1.12). Catalysed by pyruvate dehydrogenase E2 component (dihydrolipoyllysine-residue acetyltransferase): Nitsa_0998.
Alternative to steps 1-3: Pyruvate => Acetyl-CoA. Pyruvate + CoA + NAD+ <=> Acetyl-CoA + CO2 + NADH + H+ (R00209, EC 1.2.1.104). Catalysed by pyruvate dehydrogenase E1 component subunit alpha: Nitsa_0996; pyruvate dehydrogenase E1 component subunit beta: Nitsa_0997; dihydrolipoyl dehydrogenase: Nitsa_1000; pyruvate dehydrogenase E2 component (dihydrolipoyllysine-residue acetyltransferase): Nitsa_0998. Alternatively: 2 Reduced ferredoxin + Acetyl-CoA + CO2 + 2 H+ <=> 2 Oxidized ferredoxin + Pyruvate + CoA (R01196, EC 1.2.7.1, 1.2.7.11). Catalysed by pyruvate ferredoxin oxidoreductase alpha subunit: Nitsa_1748; pyruvate ferredoxin oxidoreductase beta subunit: Nitsa_1747; pyruvate ferredoxin oxidoreductase delta subunit: Nitsa_1749; pyruvate ferredoxin oxidoreductase gamma subunit: Nitsa_1750; 2-oxoglutarate/2-oxoacid ferredoxin oxidoreductase subunit alpha: Nitsa_0371; 2-oxoglutarate/2-oxoacid ferredoxin oxidoreductase subunit beta: Nitsa_0372. Alternatively: Pyruvate + CoA + Oxidized flavodoxin <=> Acetyl-CoA + CO2 + Reduced flavodoxin (R10866, EC 1.2.8.1). Catalysed by pyruvate synthase (flavodoxin) subunit A: Nitsa_1748; pyruvate synthase (flavodoxin) subunit B: Nitsa_1747; pyruvate synthase (flavodoxin) subunit C: Nitsa_1750; pyruvate synthase (flavodoxin) subunit D: Nitsa_1749.
(4) Enzyme N6-(dihydrolipoyl)lysine => Enzyme N6-(lipoyl)lysine. Reaction R07618 (Nitsa_1000), as in step 6 of reaction sequence 1.

## Reaction sequence 6
(1) L-Serine => O-Acetyl-L-serine. L-Serine + Acetyl-CoA <=> O-Acetyl-L-serine + CoA (R00586, EC 2.3.1.30). Catalysed by serine O-acetyltransferase: Nitsa_1041.
(2) O-Acetyl-L-serine + Hydrogen sulfide => L-Cysteine. O-Acetyl-L-serine + Hydrogen sulfide <=> L-Cysteine + Acetate (R00897, EC 2.5.1.47). Catalysed by cysteine synthase: Nitsa_0153.

## Reaction sequence 7
(1) Acetyl-CoA <=> Acetyl phosphate. Acetyl-CoA + Orthophosphate <=> CoA + Acetyl phosphate (R00230, EC 2.3.1.8). Catalysed by phosphate acetyltransferase: Nitsa_0757.
(2) Acetyl phosphate <=> Acetate. ATP + Acetate <=> ADP + Acetyl phosphate (R00315, EC 2.7.2.1). Catalysed by acetate kinase: Nitsa_0758.

## Reaction sequence 8 (genes listed for only part of it)
(1) Acetyl-CoA <=> Pyruvate. Reaction R01196 (Nitsa_1748, Nitsa_1747, Nitsa_1749, Nitsa_1750, Nitsa_0371, Nitsa_0372), as in the alternative to steps 1-3 of reaction sequence 5. Alternatively: Reaction R10866 (Nitsa_1748, Nitsa_1747, Nitsa_1750, Nitsa_1749), as in the alternative to steps 1-3 of reaction sequence 5.
(2) Pyruvate => Phosphoenolpyruvate. ATP + Pyruvate + H2O <=> AMP + Phosphoenolpyruvate + Orthophosphate (R00199, EC 2.7.9.2). Catalysed by pyruvate, water dikinase: Nitsa_0967.
(3) Phosphoenolpyruvate => Oxaloacetate. Reaction R00345. No gene is listed for this step.
Alternative to steps 2-3: Pyruvate => Oxaloacetate. ATP + Pyruvate + HCO3- <=> ADP + Orthophosphate + Oxaloacetate (R00344, EC 6.4.1.1). Catalysed by pyruvate carboxylase subunit B: Nitsa_1256.
(4) Oxaloacetate <=> (S)-Malate. Reaction R00342 (Nitsa_0356), as in step 10 of reaction sequence 1.
(5) (S)-Malate <=> Fumarate. Reaction R01082 (Nitsa_0357, Nitsa_0358), as in step 9 of reaction sequence 1.
(6) Fumarate <=> Succinate. Reaction R02164 (Nitsa_0239, Nitsa_1072, Nitsa_1071, Nitsa_1070), as in step 8 of reaction sequence 1.
(7) Succinate <=> Succinyl-CoA. Reaction R00405 (Nitsa_0360, Nitsa_0359), as in step 7 of reaction sequence 1.
(8) Succinyl-CoA <=> 2-Oxoglutarate. Reaction R01197 (Nitsa_0371, Nitsa_0372, Nitsa_0370, Nitsa_0373), as in the alternative to steps 4-5 of reaction sequence 1.
(9) 2-Oxoglutarate <=> Isocitrate. Reaction R00267 (Nitsa_0355), as in step 3 of reaction sequence 1.
(10) Isocitrate => cis-Aconitate. Reaction R01900 (Nitsa_0783), as in step 2 of reaction sequence 1.
(11) cis-Aconitate => Citrate. Reaction R01325 (Nitsa_0783), as in step 2 of reaction sequence 1.
(12) Citrate => (3S)-Citryl-CoA. Reaction R01322. No gene is listed for this step.
(13) (3S)-Citryl-CoA => Oxaloacetate + Acetyl-CoA. Reaction R00354. No gene is listed for this step.
Alternative to steps 12-13: Citrate <=> Acetyl-CoA. ATP + Citrate + CoA <=> ADP + Orthophosphate + Acetyl-CoA + Oxaloacetate (R00352, EC 2.3.3.8). Catalysed by ATP-citrate lyase alpha-subunit: Nitsa_0577; ATP-citrate lyase beta-subunit: Nitsa_0576.

## Reaction sequence 9 (genes listed for only part of it)
(1) CO2 + D-Ribulose 1,5-bisphosphate => 3-Phospho-D-glycerate. Reaction R00024. No gene is listed for this step.
(2) 3-Phospho-D-glycerate <=> 3-Phospho-D-glyceroyl phosphate. Reaction R01512 (Nitsa_0187), as in step 3 of reaction sequence 2.
(3) 3-Phospho-D-glyceroyl phosphate <=> D-Glyceraldehyde 3-phosphate. Reaction R01061 (Nitsa_1465), as in step 2 of reaction sequence 2.
(4) D-Glyceraldehyde 3-phosphate <=> Glycerone phosphate. Reaction R01015 (Nitsa_0188), as in step 1 of reaction sequence 2.
(5) D-Glyceraldehyde 3-phosphate + Glycerone phosphate <=> D-Fructose 1,6-bisphosphate. Reaction R01068 (Nitsa_1365, Nitsa_0969), as in step 4 of reaction sequence 4.
(6) D-Fructose 1,6-bisphosphate => D-Fructose 6-phosphate. D-Fructose 1,6-bisphosphate + H2O <=> D-Fructose 6-phosphate + Orthophosphate (R00762, EC 3.1.3.11). Catalysed by fructose-1,6-bisphosphatase I: Nitsa_1093.
(7) D-Fructose 6-phosphate + D-Glyceraldehyde 3-phosphate <=> D-Erythrose 4-phosphate + D-Xylulose 5-phosphate. Reaction R01067 (Nitsa_1952), as in step 1 of reaction sequence 3.
(8) D-Erythrose 4-phosphate + Glycerone phosphate => Sedoheptulose 1,7-bisphosphate. Sedoheptulose 1,7-bisphosphate <=> Glycerone phosphate + D-Erythrose 4-phosphate (R01829, EC 4.1.2.13). Catalysed by fructose-bisphosphate aldolase, class II: Nitsa_1365.
(9) From the product of step 7: D-Erythrose 4-phosphate + D-Fructose 6-phosphate <=> Sedoheptulose 7-phosphate + D-Glyceraldehyde 3-phosphate. Reaction R08575 (Nitsa_0288), as in step 2 of reaction sequence 3.
(10) From the product of step 8: Sedoheptulose 1,7-bisphosphate => Sedoheptulose 7-phosphate. Reaction R01845. No gene is listed for this step.
(11) Sedoheptulose 7-phosphate + D-Glyceraldehyde 3-phosphate <=> D-Ribose 5-phosphate + D-Xylulose 5-phosphate. Reaction R01641 (Nitsa_1952), as in step 3 of reaction sequence 3.
(12) D-Ribose 5-phosphate <=> D-Ribulose 5-phosphate. Reaction R01056 (Nitsa_1122), as in step 5 of reaction sequence 3.
(13) From the product of step 11: D-Xylulose 5-phosphate <=> D-Ribulose 5-phosphate. Reaction R01529 (Nitsa_0150), as in step 4 of reaction sequence 3.
(14) D-Ribulose 5-phosphate => D-Ribulose 1,5-bisphosphate. Reaction R01523. No gene is listed for this step.

## Reaction sequence 10 (genes listed for only part of it)
(1) 3-Phospho-D-glycerate => 3-Phosphonooxypyruvate. 3-Phospho-D-glycerate + NAD+ <=> 3-Phosphonooxypyruvate + NADH + H+ (R01513, EC 1.1.1.95). Catalysed by D-3-phosphoglycerate dehydrogenase / 2-oxoglutarate reductase: Nitsa_0332.
(2) 3-Phosphonooxypyruvate => O-Phospho-L-serine. Reaction R04173. No gene is listed for this step.
(3) O-Phospho-L-serine => L-Serine. O-Phospho-L-serine + H2O <=> L-Serine + Orthophosphate (R00582, EC 3.1.3.3). Catalysed by phosphoserine phosphatase: Nitsa_1261.

## Further reactions
Acetyl-CoA => Malonyl-CoA. ATP + Acetyl-CoA + HCO3- <=> ADP + Orthophosphate + Malonyl-CoA (R00742, EC 6.4.1.2). Catalysed by acetyl-CoA carboxylase, biotin carboxylase subunit: Nitsa_2000; acetyl-CoA carboxylase carboxyl transferase subunit alpha: Nitsa_0525; acetyl-CoA carboxylase carboxyl transferase subunit beta: Nitsa_1029; acetyl-CoA carboxylase biotin carboxyl carrier protein: Nitsa_2001.
alpha-D-Glucose 6-phosphate <=> D-Fructose 6-phosphate (R13199, EC 5.3.1.9). Catalysed by glucose-6-phosphate isomerase: Nitsa_1007.
Glycine => L-Serine. 5,10-Methylenetetrahydrofolate + Glycine + H2O <=> Tetrahydrofolate + L-Serine (R00945, EC 2.1.2.1). Catalysed by glycine hydroxymethyltransferase: Nitsa_1656.
Glycine => Ammonia. Glycine + Tetrahydrofolate + NAD+ <=> 5,10-Methylenetetrahydrofolate + Ammonia + CO2 + NADH + H+ (R01221, EC 1.4.1.27). Catalysed by dihydrolipoyl dehydrogenase: Nitsa_1000.
Acetate => Acetyl-CoA. ATP + Acetate + CoA <=> AMP + Diphosphate + Acetyl-CoA (R00235, EC 6.2.1.1). Catalysed by acetyl-CoA synthetase: Nitsa_1064.
CO2 => Formate. Formate + NADP+ <=> CO2 + NADPH + H+ (R00134, EC 1.17.1.10). Catalysed by formate dehydrogenase (NADP+) beta subunit: Nitsa_0162.
10-Formyltetrahydrofolate => 5,10-Methenyltetrahydrofolate. 5,10-Methenyltetrahydrofolate + H2O <=> 10-Formyltetrahydrofolate + H+ (R01655, EC 3.5.4.9). Catalysed by methylenetetrahydrofolate dehydrogenase (NADP+) / methenyltetrahydrofolate cyclohydrolase: 5 (Nitsa_1119).
5,10-Methenyltetrahydrofolate => 5,10-Methylenetetrahydrofolate. 5,10-Methylenetetrahydrofolate + NADP+ <=> 5,10-Methenyltetrahydrofolate + NADPH (R01220, EC 1.5.1.5). Catalysed by methylenetetrahydrofolate dehydrogenase (NADP+) / methenyltetrahydrofolate cyclohydrolase: 5.
Oxaloacetate => Phosphoenolpyruvate. ATP + Oxaloacetate <=> ADP + Phosphoenolpyruvate + CO2 (R00341, EC 4.1.1.49). Catalysed by phosphoenolpyruvate carboxykinase (ATP): Nitsa_1254.
(S)-Malate <=> Pyruvate + CO2. (S)-Malate + NADP+ <=> Pyruvate + CO2 + NADPH + H+ (R00216, EC 1.1.1.40). Catalysed by malate dehydrogenase (oxaloacetate-decarboxylating)(NADP+): Nitsa_1263.
Dihydrolipoylprotein => Lipoylprotein. Dihydrolipoylprotein + NAD+ <=> Lipoylprotein + NADH + H+ (R03815, EC 1.8.1.4). Catalysed by dihydrolipoyl dehydrogenase: Nitsa_1000.
D-Ribose 5-phosphate <=> 5-Phospho-alpha-D-ribose 1-diphosphate. ATP + D-Ribose 5-phosphate <=> AMP + 5-Phospho-alpha-D-ribose 1-diphosphate (R01049, EC 2.7.6.1). Catalysed by ribose-phosphate pyrophosphokinase: Nitsa_1235.
(Z)-But-2-ene-1,2,3-tricarboxylate <=> (2S,3R)-3-Hydroxybutane-1,2,3-tricarboxylate. (2S,3R)-3-Hydroxybutane-1,2,3-tricarboxylate <=> (Z)-But-2-ene-1,2,3-tricarboxylate + H2O (R04425, EC 4.2.1.99). Catalysed by aconitate hydratase 2 / 2-methylisocitrate dehydratase: Nitsa_0783.
2-Oxoglutarate => Succinyl-CoA. 2-Oxoglutarate + CoA + NAD+ <=> Succinyl-CoA + CO2 + NADH + H+ (R08549, EC 1.2.1.105). Catalysed by dihydrolipoyl dehydrogenase: Nitsa_1000.
alpha-D-Glucose 6-phosphate <=> beta-D-Fructose 6-phosphate (R02740, EC 5.3.1.9). Catalysed by glucose-6-phosphate isomerase: Nitsa_1007.
L-Serine => Ammonia + Pyruvate. L-Serine <=> Pyruvate + Ammonia (R00220, EC 4.3.1.19). Catalysed by threonine dehydratase: Nitsa_0474.
Formate => CO2. Formate + NAD+ <=> H+ + CO2 + NADH (R00519, EC 1.17.1.9). Catalysed by formate dehydrogenase major subunit: Nitsa_0660.

This pathway is Carbon metabolism - Nitratifractor salsuginis.
KEGG pathway nsa01200
Class: Pathway map

## Modules complete in this genome
Cysteine biosynthesis, serine => cysteine (M00021)
Formaldehyde assimilation, ribulose monophosphate pathway (M00345)
Citrate cycle, first carbon oxidation, oxaloacetate => 2-oxoglutarate (M00010)
Citrate cycle, second carbon oxidation, 2-oxoglutarate => oxaloacetate (M00011)
Glycolysis, core module involving three-carbon compounds (M00002)
PRPP biosynthesis, ribose-5P => PRPP (M00005)
Pentose phosphate pathway, non-oxidative phase, fructose-6P => ribose-5P (M00007)
Citrate cycle (TCA cycle, Krebs cycle) (M00009)
Phosphate acetyltransferase-acetate kinase pathway, acetyl-CoA => acetate (M00579)
Pyruvate oxidation, pyruvate => acetyl-CoA (M00307)
